One subsystem of AGORA2 Bacteroides dorei CL02T12C06, a genome-scale metabolic model of Bacteroides dorei CL02T12C06, version 2.01: 16 reactions and 21 genes.

1. 5aizc decarboxylase, EC 4.1.1.21
   5-amino-1-(5-phospho-D-ribosyl)imidazole-4-carboxylate + proton -> 5-amino-1-(5-phospho-D-ribosyl)imidazole + Carbon dioxide  (cytosol)
   Genes: (HMPREF1064_RS18935 and unknown gene) or HMPREF1064_RS18935
   MetaNetX MNXR81638

2. 5-Hydroxyisourate amidohydrolase
   5-Hydroxyisourate + Water <-> 5-Hydroxy-2-oxo-4-ureido-2,5-dihydro-1H-imidazole-5-carboxylate + proton  (cytosol)
   Genes: WP_007845519.1 or HMPREF1064_RS19695

3. 2-oxo-4-hydroxy-4-carboxy-5-ureidoimidazoline decarboxylase, EC 4.1.1.97
   5-Hydroxy-2-oxo-4-ureido-2,5-dihydro-1H-imidazole-5-carboxylate + proton -> Allantoin + Carbon dioxide  (cytosol)
   Genes: GKD17_RS04620
   MetaNetX MNXR81788

4. Adenosine Deaminase, EC 3.5.4.4
   Adenosine + Water + proton -> Inosine + Ammonium  (cytosol)
   Genes: HMPREF1064_RS10775 or WP_007846760.1
   Rhea 24411; KEGG R01560; MetaNetX MNXR95432

5. Purine-Nucleoside Phosphorylase (Inosine), EC 2.4.2.1, 2.4.2.15
   Inosine + hydrogenphosphate <-> Hypoxanthine + alpha-D-Ribose 1-phosphate  (cytosol)
   Genes: (HMPREF1064_RS24350 or HMPREF1064_RS10420) or WP_007851190.1 or nadC
   Rhea 27649; KEGG R01863; MetaNetX MNXR103347

6. Purine-Nucleoside Phosphorylase (Deoxyinosine), EC 2.4.2.1, 2.4.2.4
   Deoxyinosine + hydrogenphosphate <-> 2-Deoxy-D-ribose 1-phosphate + Hypoxanthine  (cytosol)
   Genes: (HMPREF1064_RS24350 or HMPREF1064_RS10420) or WP_007851190.1
   Rhea 27753; KEGG R02748; MetaNetX MNXR103348

7. Purine-Nucleoside Phosphorylase (Deoxyadenosine), EC 2.4.2.1
   2-deoxyadenosine + hydrogenphosphate <-> 2-Deoxy-D-ribose 1-phosphate + Adenine  (cytosol)
   Genes: (HMPREF1064_RS24350 or HMPREF1064_RS10420) or WP_007851190.1
   Rhea 27745; KEGG R02557; MetaNetX MNXR103344

8. Purine-Nucleoside Phosphorylase (Deoxyguanosine), EC 2.4.2.1, 2.4.2.4
   Deoxyguanosine + hydrogenphosphate <-> 2-Deoxy-D-ribose 1-phosphate + Guanine  (cytosol)
   Genes: (HMPREF1064_RS24350 or HMPREF1064_RS10420) or WP_007851190.1
   Rhea 27741; KEGG R01969; MetaNetX MNXR103346

9. Guanine Deaminase, EC 3.5.4.3
   Guanine + Water + proton -> Ammonium + Xanthine  (cytosol)
   Genes: HMPREF1064_RS01250 or (HMPREF1064_RS10775 or WP_007846760.1)
   Rhea 14668; KEGG R01676; MetaNetX MNXR100464

10. xanthine phosphoribosyltransferase, EC 2.4.2.22, 2.4.2.8
   5-Phospho-alpha-D-ribose 1-diphosphate + Xanthine -> Diphosphate + Xanthosine 5-phosphate  (cytosol)
   Genes: HMPREF1064_RS00785 or (HMPREF1064_RS21105 or xpt)
   KEGG R02142; MetaNetX MNXR105243

11. Xanthine:Oxygen Oxidoreductase, EC 1.17.3.2
   Water + O2 + Xanthine -> Hydrogen peroxide + Urate  (cytosol)
   Genes: nrdD
   MetaNetX MNXR5352

12. Purine-Nucleoside Phosphorylase (Guanosine), EC 2.4.2.1, 2.4.2.15
   Guanosine + hydrogenphosphate <-> Guanine + alpha-D-Ribose 1-phosphate  (cytosol)
   Genes: (HMPREF1064_RS24350 or HMPREF1064_RS10420) or WP_007851190.1 or nadC
   Rhea 13236; KEGG R02147; MetaNetX MNXR103345

13. Purine nucleoside:orthophosphate ribosyltransferase
   Nebularine + hydrogenphosphate <-> Purine + alpha-D-Ribose 1-phosphate  (cytosol)
   Genes: WP_007851190.1

14. 5-Nucleotidase (IMP), EC 3.1.3.5, 3.1.3.99
   Water + IMP -> Inosine + hydrogenphosphate  (cytosol)
   Genes: HMPREF1064_RS22445 or GKD17_RS16925 or HMPREF1064_RS14430 or HMPREF1064_RS14425
   Rhea 27721; KEGG R01126; MetaNetX MNXR102030

15. 5-Ureido-4-imidazole carboxylate hydrolase
   5-Ureido-4-imidazole carboxylate + Water + 2 proton <-> 4-Amino-5-imidazolecarboxylic acid + Carbon dioxide + Ammonium  (cytosol)
   Genes: WP_032943097.1 or HMPREF1064_RS09395

16. Ureidoglycine aminohydrolase, EC 3.5.3.26
   Water + Ureidoglycine <-> Ammonium + (-)-Ureidoglycolate  (cytosol)
   Genes: WP_032943097.1 or HMPREF1064_RS09395
   MetaNetX MNXR84385

Subsystem: Purine catabolism